One subsystem of AGORA2 Streptococcus pneumoniae GA47688, a genome-scale metabolic model of Streptococcus pneumoniae GA47688, version 2.01: 3 reactions.

1. beta-glucuronidase, hyaluronan degradation, EC 3.2.1.31
   H2O + hyaluronan => D-glucuronate + hyaluronan degradation product 1  (extracellular space)

2. beta-N-acetylhexosaminidase, hyaluronan degradation, EC 3.2.1.52
   H2O + hyaluronan degradation product 1 => N-acetyl-D-glucosamine + hyaluronan biosynthesis, precursor 1  (extracellular space)

3. beta-glucuronidase, hyaluronan degradation, EC 3.2.1.31
   2 H2O + hyaluronan biosynthesis, precursor 1 => N-acetyl-D-glucosamine + D-glucuronate  (extracellular space)

Subsystem: Hyaluronan metabolism